Cardiolipin Biosynthesis CL(i-13:0/19:0/i-19:0/i-19:0) (PW333819)

Organism: Mus musculus
Category: Metabolic
Propagated by homology from PW247370

Summary
Cardiolipin (CL) is an important component of the inner mitochondrial membrane where it constitutes about 20% of the total lipid composition. It is essential for the optimal function of numerous enzymes that are involved in mitochondrial energy metabolism (Wikipedia). Cardiolipin biosynthesis occurs mainly in the mitochondria, but there also exists an alternative synthesis route for CDP-diacylglycerol that takes place in the endoplasmic reticulum. This second route may supplement this pathway. All membrane-localized enzymes are coloured dark green in the image. First, dihydroxyacetone phosphate (or glycerone phosphate) from glycolysis is used by the cytosolic enzyme glycerol-3-phosphate dehydrogenase [NAD(+)] to synthesize sn-glycerol 3-phosphate. Second, the mitochondrial outer membrane enzyme glycerol-3-phosphate acyltransferase esterifies an acyl-group to the sn-1 position of sn-glycerol 3-phosphate to form 1-acyl-sn-glycerol 3-phosphate (lysophosphatidic acid or LPA). Third, the enzyme 1-acyl-sn-glycerol-3-phosphate acyltransferase converts LPA into phosphatidic acid (PA or 1,2-diacyl-sn-glycerol 3-phosphate) by esterifying an acyl-group to the sn-2 position of the glycerol backbone. PA is then transferred to the inner mitochondrial membrane to continue cardiolipin synthesis. Fourth, magnesium-dependent phosphatidate cytidylyltransferase catalyzes the conversion of PA into CDP-diacylglycerol. Fifth, CDP-diacylglycerol--glycerol-3-phosphate 3-phosphatidyltransferase synthesizes phosphatidylglycerophosphate (PGP). Sixth, phosphatidylglycerophosphatase and protein-tyrosine phosphatase dephosphorylates PGP to form phosphatidylglycerol (PG). Last, cardiolipin synthase catalyzes the synthesis of cardiolipin by transferring a phosphatidyl group from a second CDP-diacylglycerol to PG. It requires a divalent metal cation cofactor.

Reactions among these elements
1. Dihydroxyacetone phosphate + NADH => Glycerol 3-phosphate + NAD; catalysed by Glycerol-3-phosphate dehydrogenase [NAD(+)], cytoplasmic (Gpd1)
2. Isotridecanoyl-CoA + Glycerol 3-phosphate => Coenzyme A + LysoPA(i-13:0/0:0); catalysed by Glycerol-3-phosphate acyltransferase

Proteins
Glycerol-3-phosphate dehydrogenase [NAD(+)], cytoplasmic (Gpd1, P13707); Glycerol-3-phosphate dehydrogenase [NAD(+)], cytoplasmic (Gpd1, Q5DTS5); 1-Acyl-sn-glycerol-3-phosphate acyltransferase epsilon (Agpat5, Q9D1E8); 1-acyl-sn-glycerol-3-phosphate acyltransferase epsilon (Agpat5, Q8CGN6); Phosphatidate cytidylyltransferase 2 (Cds2, Q99L43); Phosphatidate cytidylyltransferase 2 (Cds2, Q6NSU1); CDP-diacylglycerol--glycerol-3-phosphate 3-phosphatidyltransferase, mitochondrial (Pgs1, Q8BHF7); CDP-diacylglycerol--glycerol-3-phosphate 3-phosphatidyltransferase, mitochondrial (Pgs1, Q8R4R7); Phosphatidylglycerophosphatase and protein-tyrosine phosphatase 1 (Ptpmt1, Q66GT5); Phosphatidylglycerophosphatase and protein-tyrosine phosphatase 1 (Ptpmt1, Q9D622); Glycerol-3-phosphate acyltransferase; Cardiolipin synthase

Genes in the diagram
Gpam, Crls1

Metabolites
CDP-DG(i-19:0/i-19:0); Coenzyme A; Cytidine monophosphate; Cytidine triphosphate; Dihydroxyacetone phosphate; Glycerol 3-phosphate; Hydrogen Ion; Isotridecanoyl-CoA; LysoPA(i-13:0/0:0); NAD; NADH; Nonadecanoyl-CoA; PG(16:0/16:0); Phosphate; Pyrophosphate; Water